One subsystem of GCA_036503815.1 (dienerlab/2026_strain_course), a genome-scale metabolic model of an organism or community that the file does not name: 8 reactions and 8 genes.

reaction | equation | compartment | EC | gene rule | PMID
glycerol-3-phosphate dehydrogenase (menaquinone 7) | Glycerol-3-phosphate + Menaquinone 7 -> Glycerone-phosphate + mql7 | cytosol | 1.1.5.3 | AP027764_1_1551 and AP027764_1_1552 and AP027764_1_1553 | -
sn-glycerol 3-phosphate:ubiquinone-8 oxidoreductase | Glycerol-3-phosphate + Ubiquinone-8 -> Glycerone-phosphate + Ubiquinol-8 | cytosol | 1.1.5.3 | AP027764_1_1551 and AP027764_1_1552 and AP027764_1_1553 | -
glycerol-3-phosphate dehydrogenase (menaquinone-8) | Glycerol-3-phosphate + Menaquinone 8 -> Glycerone-phosphate + Menaquinol 8 | cytosol | 1.1.5.3 | AP027764_1_1551 and AP027764_1_1552 and AP027764_1_1553 | -
anaerobic glycerol-3-phosphate dehydrogenase | Glycerol-3-phosphate + 2-Demethylmenaquinone 8 -> Glycerone-phosphate + 2-Demethylmenaquinol 8 | cytosol | 1.1.5.3 | AP027764_1_1551 and AP027764_1_1552 and AP027764_1_1553 | -
glycerol-3-phosphate dehydrogenase (methylmenaquinone 7) | Glycerol-3-phosphate + methylmenaquinone 7 -> Glycerone-phosphate + methymenaquinol 7 | cytosol | 1.1.5.3 | AP027764_1_1551 and AP027764_1_1552 and AP027764_1_1553 | -
sn-glycerol 3-phosphate:ubiquinone oxidoreductase | Glycerol-3-phosphate + Q -> Glycerone-phosphate + QH2 | cytosol | 1.1.5.3 | AP027764_1_1551 and AP027764_1_1552 and AP027764_1_1553 | -
sn-glycerol 3-phosphate:quinone oxidoreductase | Glycerol-3-phosphate + Chinone -> Glycerone-phosphate + Quinol | cytosol | 1.1.5.3 | AP027764_1_1551 and AP027764_1_1552 and AP027764_1_1553 | -
ubiquinol oxidase (H+-transporting) | 5 H+ [cytosol] + O2 [cytosol] + 2 Ubiquinol-8 [cytosol] -> 2 H2O [cytosol] + 5 H+ [extracellular space] + 2 Ubiquinone-8 [cytosol] | several | 7.1.1.3 | (AP027764_1_2855 or AP027764_1_3093) and (AP027764_1_2856 or AP027764_1_3094 or AP027764_1_3378) | -

Genes: AP027764_1_1551, AP027764_1_1552, AP027764_1_1553, AP027764_1_2855, AP027764_1_3093, AP027764_1_2856, AP027764_1_3094, AP027764_1_3378

Subsystem: glycerol-3-phosphate to cytochrome bo oxidase electron transfer